One subsystem of AGORA2 Streptococcus pneumoniae CDC0288 04, a genome-scale metabolic model of Streptococcus pneumoniae CDC0288 04, version 2.01: 4 reactions and 4 genes.

- Adenine + 5-Phospho-alpha-D-ribose 1-diphosphate => AMP + Diphosphate in the cytosol. Adenine Phosphoribosyltransferase (EC 2.4.2.7, 2.4.2.8), encoded by SP28804_RS08600.
- Guanine + 5-Phospho-alpha-D-ribose 1-diphosphate => GMP + Diphosphate in the cytosol. Guanine Phosphoribosyltransferase (EC 2.4.2.22, 2.4.2.7, 2.4.2.8), encoded by SP28804_RS09780.
- Hypoxanthine + 5-Phospho-alpha-D-ribose 1-diphosphate => IMP + Diphosphate in the cytosol. Hypoxanthine Phosphoribosyltransferase (Hypoxanthine) (EC 2.4.2.8), encoded by SP28804_RS09780.
- 5-Phospho-alpha-D-ribose 1-diphosphate + uracil => Diphosphate + UMP in the cytosol. uracil phosphoribosyltransferase (EC 2.4.2.9), encoded by (SP28804_RS05500 or SP28804_RS07145) and SP28804_RS07145.

Subsystem: Nucleotide salvage pathway